Exchange and demand reactions in an organism or community that the file does not name
Subsystem of Empty model structure (qLSLab/integrate), a genome-scale metabolic model of an organism or community that the file does not name. It holds 66 reactions.

Boundary reactions, extracellular, leaves the system: lactatex; glutamatex; aspartatex; CO2x; NH3x; ureax; guanidinoacetatex; putrescinex; biomassx; GSSGx; 2oxobutyratex; carnitinex; spermidinex; sperminex; 5methylTHFx; dihydrobiopterinx; creatininex; tcyntx; sulfitex; anthx; bAla; Homocarnosine; 4-Aminobutanoate.

Boundary reactions, extracellular, enters the system: glucosex; glutamatex; glutaminex; aspartatex; UMPx; O2x; argininex; prolinex; leucinex; isoleucinex; methionine; glycinex; phenylalaninex; serinex; asparaginex; folatex; pyruvatex; putrescinex; valinex; tmlysx; tetrahydrobiopterinx; histidinex; lysinex; carnosinex; csnx; cysteinex; cyanx; threoninex; tryptophanx; tyrosinex; cystinex; 3hydroxybutanoatex; GSHx; CMPx; Thymidine.

Boundary reactions, extracellular, both ways: Hx; H2Ox; alaninex; palmitatex.

Boundary reactions, cytosol, enters the system: Pic.

Boundary reactions, extracellular, closed by default: riboflavinx; octanoyl_ACP.

Boundary reactions, cytosol, leaves the system: tcyntc.